Bile acid biosynthesis in Homo sapiens (part 2 of 2)
Subsystem of blankName (saracardoso/Metabolic_Models), a genome-scale metabolic model of Homo sapiens. It holds 230 reactions and 97 genes.

- 5beta-cholestane-3alpha,7alpha-diol + H+ + NADPH + O2 => 5beta-cholestane-3alpha,7alpha,26-triol + H2O + NADP+ in the mitochondria. MAR01682 (EC 1.14.13.15), encoded by CYP27A1. PMID 1708392, 2019602, 9660774.
- 5beta-cholestane-3alpha,7alpha,26-triol + NADP+ => 3alpha,7alpha-dihydroxy-5beta-cholestan-26-al + H+ + NADPH in the mitochondria. MAR01685 (EC 1.14.13.15), encoded by CYP27A1. PMID 1708392, 9660774.
- 3alpha,7alpha-dihydroxy-5beta-cholestan-26-al + NADPH + O2 => 3alpha,7alpha-dihydroxy-5beta-cholestanate + H2O + NADP+ in the mitochondria. MAR01693 (EC 1.14.13.15), encoded by CYP27A1. PMID 1708392, 9660774.
- 3alpha,7alpha-dihydroxy-5beta-cholestan-26-al + H2O + NADP+ <=> 3alpha,7alpha-dihydroxy-5beta-cholestanate + 2 H+ + NADPH in the mitochondria. RE1807M (EC 1.14.13.67), encoded by CYP27A1. PMID 9660774.
- 5beta-cholestane-3alpha,7alpha,26-triol + NAD+ <=> 3alpha,7alpha-dihydroxy-5beta-cholestan-26-al + H+ + NADH in the mitochondria. RE1804M (EC 1.5.3.11), encoded by CYP27A1. PMID 9660774.
- 5beta-cholestane-3alpha,7alpha,26-triol + H+ + NADPH + O2 => 3alpha,7alpha-dihydroxy-5beta-cholestan-26-al + 2 H2O + NADP+ in the mitochondria. 5-Beta-Cytochrome P450, Family 27, Subfamily A, Polypeptide 1 (EC 1.14.13.15), encoded by CYP27A1.
- 5beta-cholestane-3alpha,7alpha-diol + H+ + NADPH + O2 => 5beta-cholestane-3alpha,7alpha,27-triol + H2O + NADP+ in the mitochondria. MAR01687 (EC 1.14.15.15), encoded by CYP27A1. PMID 11454857.
- 5beta-cholestane-3alpha,7alpha,27-triol + NAD+ => 3alpha,7alpha-dihydroxy-5beta-cholestan-27-al + H+ + NADH in the mitochondria. MAR01689 (EC 1.14.15.15), encoded by CYP27A1. PMID 9660774.
- 3alpha,7alpha-dihydroxy-5beta-cholestan-27-al + H2O + NADP+ => 3alpha,7alpha-dihydroxy-5beta-cholestanate + 2 H+ + NADPH in the mitochondria. MAR01691 (EC 1.14.13.15), encoded by CYP27A1. PMID 9660774.
- 3alpha,7alpha-dihydroxy-5beta-cholestanate + ATP + CoA => 25(R)DHCA-CoA + AMP + PPi in the endoplasmic reticulum. MAR01699 (EC 6.2.1.28, 6.2.1.7), encoded by SLC27A5 or SLC27A2. PMID 10198260, 12543708, 3183523.
- 3alpha,7alpha-dihydroxy-5beta-cholestanate + ATP + CoA => 25(R)DHCA-CoA + AMP + PPi in the peroxisome. MAR01700 (EC 6.2.1.28, 6.2.1.7), encoded by SLC27A5 or SLC27A2. PMID 10198260, 12543708, 3183523.
- 25(R)DHCA-CoA => 25(S)DHCA-CoA in the peroxisome. MAR01703 (EC 5.1.99.4), encoded by AMACR. PMID 7649182, 11060344, 10655068. Closed in the default model.
- 25(S)DHCA-CoA + O2 => 3alpha,7alpha-dihydroxy-5beta-cholest-24-enoyl-CoA + H2O2 in the peroxisome. MAR01704 (EC 1.17.99.3), encoded by ACOX2. PMID 8943006, 8387517. Closed in the default model.
- 3alpha,7alpha-dihydroxy-5beta-cholest-24-enoyl-CoA + H2O => (24R,25R)3alpha,7alpha,24-trihydroxy-5beta-cholestanoyl-CoA in the peroxisome. MAR01706 (EC 4.2.1.107), encoded by ACAA1 and EHHADH and HSD17B4. PMID 8902629. Closed in the default model.
- (24R,25R)3alpha,7alpha,24-trihydroxy-5beta-cholestanoyl-CoA + NAD+ => 3alpha,7alpha-dihydroxy-24-oxo-5beta-cholestanoyl coa + H+ + NADH in the peroxisome. MAR01708 (EC 4.2.1.107), encoded by ACAA1 and EHHADH and HSD17B4. PMID 8902629.
- 3alpha,7alpha-dihydroxy-24-oxo-5beta-cholestanoyl coa + CoA => chenodeoxycholoyl-CoA + propanoyl-CoA in the peroxisome. MAR01710 (EC 2.3.1.176, 2.3.1.154), encoded by ACAA1 or SCP2 or MYO5B. PMID 1703300, 10706581.
- chenodeoxycholoyl-CoA + taurine => CoA + taurochenodeoxycholate in the peroxisome. MAR01720 (EC 2.3.1.65), encoded by BAAT. PMID 12810727, 6884990.
- chenodeoxycholoyl-CoA + glycine => CoA + glycochenodeoxycholate in the peroxisome. Bile Acid Coenzyme A: Amino Acid N-Acyltransferase (EC 2.3.1.65), encoded by BAAT. Closed in the default model.
- (24R,25R)3alpha,7alpha,24-trihydroxy-5beta-cholestanoyl-CoA + 2 H+ + 2 NADPH + O2 => 3alpha,7alpha-dihydroxy-5beta-cholest-24-enoyl-CoA + 3 H2O + 2 NADP+ in the peroxisome. Hydroxysteroid (17-Beta) Dehydrogenase 4, encoded by HSD17B4. Closed in the default model.
- 3alpha,7alpha-dihydroxy-5beta-cholest-24-enoyl-CoA + FADH2 + 0.5 O2 => (24R,25R)3alpha,7alpha,24-trihydroxy-5beta-cholestanoyl-CoA + FAD in the peroxisome. Acyl-Coenzyme A Oxidase 2, Branched Chain (EC 1.3.3.6), encoded by ACOX2. PMID 11181649. Closed in the default model.
- 7 3alpha,7alpha-dihydroxy-5beta-cholest-24-enoyl-CoA + 3 CO2 + 8 CoA + 2 H2O => 8 propanoyl-CoA + 7 Chenodeoxyglycocholoyl Coenzyme A in the peroxisome. Peroxisomal Thiolase 2 (EC 2.7.7.4), encoded by SCP2. PMID 1703300.
- glycine + Chenodeoxyglycocholoyl Coenzyme A => CoA + glycochenodeoxycholate in the peroxisome. Bile Acid Coenzyme A: Amino Acid N-Acyltransferase (EC 2.3.1.65), encoded by BAAT.
- 25(R)DHCA-CoA + 0.5 O2 => 3alpha,7alpha-dihydroxy-5beta-cholest-24-enoyl-CoA + H2O in the peroxisome. Alpha-Methylacyl Coenzyme A Racemase (Reductase) (EC 5.1.99.4), encoded by AMACR.
- 25(R)DHCA-CoA + CoA + O2 => chenodeoxycholoyl-CoA + H2O + propanoyl-CoA in the peroxisome. Propionyl Coenzyme A C2-Trimethyltridecanoyltransferase (EC 2.3.1.154), encoded by SCP2. PMID 10706581.
- AMP + chenodeoxycholoyl-CoA + PPi <=> ATP + chenodiol + CoA in the endoplasmic reticulum. MAR01727 (EC 6.2.1.7), encoded by SLC27A5 or SLC27A2. PMID 10749848, 10884298, 15026425, 438652, 6173037.
- cholesterol + H+ + NADPH + O2 => 24-hydroxycholesterol + H2O + NADP+ in the cytosol. MAR01735 (EC 1.14.13.98), encoded by CYP46A1. PMID 14640697, 10377398.
- 24-hydroxycholesterol + H+ + NADPH + O2 => cholest-5-ene-3beta,7alpha,24(S)-triol + H2O + NADP+ in the cytosol. MAR01737 (EC 1.14.13.99), encoded by CYP39A1. PMID 10748047.
- cholest-5-ene-3beta,7alpha,24(S)-triol + NAD+ => 4-cholesten-7alpha,24(S)-diol-3-one + H+ + NADH in the cytosol. MAR01738 (EC 1.1.1.181), encoded by HSD3B7. PMID 12679481, 11067870.
- 4-cholesten-7alpha,24(S)-diol-3-one + H+ + NADPH + O2 => 4-cholesten-7alpha,12alpha,24(S)-triol-3-one + H2O + NADP+ in the cytosol. MAR01739 (EC 1.14.13.95), encoded by CYP8B1. PMID 10051404.
- 4-cholesten-7alpha,12alpha,24(S)-triol-3-one + H+ + NADPH => 5beta-cholestan-7alpha,12alpha,24(S)-triol-3-one + NADP+ in the cytosol. MAR01740 (EC 1.3.1.3), encoded by AKR1D1. PMID 7508385.
- 5beta-cholestan-7alpha,12alpha,24(S)-triol-3-one + H+ + NADPH => 5beta-cholestan-3alpha,7alpha,12alpha,24(S)-tetrol + NADP+ in the cytosol. MAR01742 (EC 1.1.1.50), encoded by AKR1C4. PMID 11158055.
- 4-cholesten-7alpha,24(S)-diol-3-one + H+ + NADPH => 5beta-cholestan-7alpha,24(S)-diol-3-one + NADP+ in the cytosol. MAR01741 (EC 1.3.1.3), encoded by AKR1D1. PMID 7508385.
- 5beta-cholestan-7alpha,24(S)-diol-3-one + H+ + NADPH => 5beta-cholestan-3alpha,7alpha,24(S)-triol + NADP+ in the cytosol. MAR01743 (EC 1.1.1.50), encoded by AKR1C4. PMID 11158055.
- 5beta-cholestan-3alpha,7alpha,12alpha,24(S)-tetrol + H+ + NADPH + O2 => 5beta-cholestan-3alpha,7alpha,12alpha,24(S),27-pentol + H2O + NADP+ in the mitochondria. MAR01746 (EC 1.14.13.15), encoded by CYP27A1. PMID 1708392, 2019602, 9660774.
- 5beta-cholestan-3alpha,7alpha,12alpha,24(S),27-pentol + H+ + NADPH + O2 => 3alpha,7alpha,12alpha,24(S)-tetrahydroxy-5beta-cholestan-27-al + 2 H2O + NADP+ in the mitochondria. MAR01748 (EC 1.14.13.15), encoded by CYP27A1. PMID 1708392, 9660774.
- 3alpha,7alpha,12alpha,24(S)-tetrahydroxy-5beta-cholestan-27-al + NADPH + O2 => H2O + NADP+ + tetraHCA in the mitochondria. MAR01750 (EC 1.14.13.15), encoded by CYP27A1. PMID 1708392, 9660774.
- 5beta-cholestan-3alpha,7alpha,24(S)-triol + H+ + NADPH + O2 => 5beta-cholestan-3alpha,7alpha,24(S),27-tetrol + H2O + NADP+ in the mitochondria. MAR01747 (EC 1.14.13.15), encoded by CYP27A1. PMID 1708392, 2019602, 9660774.
- 5beta-cholestan-3alpha,7alpha,24(S),27-tetrol + H+ + NADPH + O2 => 3alpha,7alpha,24(S)-trihydroxy-5beta-cholestan-27-al + 2 H2O + NADP+ in the mitochondria. MAR01749 (EC 1.14.13.15), encoded by CYP27A1. PMID 1708392, 9660774.
- 3alpha,7alpha,24(S)-trihydroxy-5beta-cholestan-27-al + NADPH + O2 => 3,7,24THCA + H2O + NADP+ in the mitochondria. MAR01751 (EC 1.14.13.15), encoded by CYP27A1. PMID 1708392, 9660774.
- ATP + CoA + tetraHCA => 25(R)TetraHCA-CoA + AMP + PPi in the cytosol. MAR01754 (EC 6.2.1.7), encoded by SLC27A5 or SLC27A2. PMID 10479480, 10749848, 11980911.
- 3,7,24THCA + ATP + CoA => 3,7,24THCA-CoA + AMP + PPi in the cytosol. MAR01756 (EC 6.2.1.7), encoded by SLC27A5 or SLC27A2. PMID 10479480, 10749848, 11980911.
- 25(R)TetraHCA-CoA => (24R,25R)3alpha,7alpha,12alpha,24-tetrahydroxy-5beta-cholestanoyl-CoA in the peroxisome. MAR01760 (EC 5.1.99.4), encoded by AMACR. PMID 7649182, 11060344, 10655068.
- 3,7,24THCA-CoA => (24R,25R)3alpha,7alpha,24-trihydroxy-5beta-cholestanoyl-CoA in the peroxisome. MAR01761 (EC 5.1.99.4), encoded by AMACR. PMID 7649182, 11060344, 10655068.
- cholesterol + H+ + NADPH + O2 => 27-hydroxycholesterol + H2O + NADP+ in the mitochondria. MAR01762 (EC 1.14.13.15), encoded by CYP27A1. PMID 1708392.
- 27-hydroxycholesterol + H+ + NADPH + O2 => cholest-5-ene-3beta,7alpha,27-triol + H2O + NADP+ in the cytosol. MAR01765 (EC 1.14.13.100), encoded by CYP7B1. PMID 10588945.
- cholest-5-ene-3beta,7alpha,27-triol + NAD+ => 4-cholesten-7alpha,27-diol-3-one + H+ + NADH in the cytosol. MAR01766 (EC 1.1.1.181), encoded by HSD3B7. PMID 12679481, 11067870.
- 4-cholesten-7alpha,27-diol-3-one + H+ + NADPH + O2 => 4-cholesten-7alpha,12alpha,27-triol-3-one + H2O + NADP+ in the cytosol. MAR01767 (EC 1.14.13.95), encoded by CYP8B1. PMID 10051404. Closed in the default model.
- 4-cholesten-7alpha,12alpha,27-triol-3-one + H+ + NADPH => 5beta-cholestan-7alpha,12alpha,27-triol-3-one + NADP+ in the cytosol. MAR01768 (EC 1.3.1.3), encoded by AKR1D1. PMID 7508385. Closed in the default model.
- 5beta-cholestan-7alpha,12alpha,27-triol-3-one + H+ + NADPH => 5beta-cholestane-3alpha,7alpha,12alpha,26-tetrol + NADP+ in the cytosol. MAR01770 (EC 1.1.1.50), encoded by AKR1C4. PMID 11158055. Closed in the default model.
- 4-cholesten-7alpha,27-diol-3-one + H+ + NADPH => 5beta-cholestan-7alpha,27-diol-3-one + NADP+ in the cytosol. MAR01769 (EC 1.3.1.3), encoded by AKR1D1. PMID 7508385.
- 5beta-cholestan-7alpha,27-diol-3-one + H+ + NADPH => 5beta-cholestane-3alpha,7alpha,26-triol + NADP+ in the cytosol. MAR01771 (EC 1.1.1.50), encoded by AKR1C4. PMID 11158055.
- cholesterol + H+ + NADPH + O2 => 25-hydroxycholesterol + H2O + NADP+ in the endoplasmic reticulum. MAR01776 (EC 1.14.99.38), encoded by CH25H. PMID 9852097.
- 25-hydroxycholesterol + H+ + NADPH + O2 => cholest-5-ene-3beta,7alpha,25-triol + H2O + NADP+ in the endoplasmic reticulum. MAR01777 (EC 1.14.13.100), encoded by CYP7B1. PMID 10588945. Closed in the default model.
- cholesterol + H+ + NADPH + O2 => 20-hydroxycholesterol + H2O + NADP+ in the endoplasmic reticulum. MAR01781 (EC 1.14.99.38), encoded by CH25H. PMID 9852097. Closed in the default model.
- 20-hydroxycholesterol + NAD+ => 7alpha-hydroxycholest-4-en-3-one + H+ + NADH in the endoplasmic reticulum. MAR01783 (EC 1.1.1.145, 5.3.3.1), encoded by HSD3B1 or HSD3B2. PMID 11067870, 11454857, 10599696, 1401999. Closed in the default model.
- cholesterol + H+ + NADPH + O2 => 26-hydroxycholesterol + H2O + NADP+ in the mitochondria. MAR01784 (EC 1.14.99.38), encoded by CH25H. PMID 9852097. Closed in the default model.
- 26-hydroxycholesterol + NAD+ => H+ + NADH + 7alpha-hydroxycholest-4-en-3-one in the mitochondria. RE2814M (EC 3.5.1.14), no gene assigned. Closed in the default model.
- cholesterol + H+ + NADPH + O2 => 26-hydroxycholesterol + H2O + NADP+ in the endoplasmic reticulum. MAR01785 (EC 1.14.99.38), encoded by CH25H. PMID 9852097. Closed in the default model.
- 26-hydroxycholesterol + NAD+ => 7alpha-hydroxycholest-4-en-3-one + H+ + NADH in the endoplasmic reticulum. MAR01787, no gene assigned. Closed in the default model.
- 26-hydroxycholesterol + H+ + NADPH + O2 => H2O + NADP+ + cholest-5-ene-3beta,7alpha,27-triol in the endoplasmic reticulum. Oxysterol 7Alpha-Hydroxylase, encoded by CYP7B1. Closed in the default model.
- cholesterol + H+ + NADPH + O2 => 26-hydroxycholesterol + H2O + NADP+ in the cytosol. MAR01786 (EC 1.14.99.38), encoded by CH25H. PMID 9852097.
- 26-hydroxycholesterol + H+ + NADPH + O2 => cholest-5-ene-3beta,7alpha,27-triol + H2O + NADP+ in the cytosol. MAR01797 (EC 1.14.13.-), encoded by CYP2E1 or CYP27A1. PMID 11181760, 11067870, 11454857. Closed in the default model.
- 5beta-cholestan-3alpha,7alpha,12alpha-triol + H+ + NADPH + O2 => 5beta-cholestane-3alpha,7alpha,12alpha,25-tetrol + H2O + NADP+ in the endoplasmic reticulum. MAR01810 (EC 1.14.13.67), encoded by CYP3A4. PMID 11454857, 9931427, 10706592.
- 5beta-cholestane-3alpha,7alpha,12alpha,25-tetrol + H+ + NADPH + O2 => 5beta-cholestane-3alpha,7alpha,12alpha,24s,25-pentol + H2O + NADP+ in the endoplasmic reticulum. MAR01811 (EC 1.14.13.15), encoded by CYP27A1. PMID 11454857.
- 3alpha,7alpha,12alpha,25-tetrahydroxy-5beta-cholestane-24-one + H+ + NADPH <=> 5beta-cholestane-3alpha,7alpha,12alpha,24s,25-pentol + NADP+ in the endoplasmic reticulum. MAR01813 (EC 1.1.1.-), encoded by HSD17B14 or HSD3B7 or DHRS2 or HTATIP2 or RDH10 or MDH1B or RDH12 or CBR4 or CTBP1 or RDH13 or BDH2 or HSD11B1L or SDR9C7 or SDR16C5 or HSD11B2 or SDR42E2 or SDR42E1 or WWOX or AKR1C1 or ADH5 or AKR1B10 or HSD17B11 or AKR1C4 or HSD17B8 or AKR1B15 or RDH14. PMID 9931427, 10706592.
- cholate + H2O + NADP+ => 3alpha,12alpha-dihydroxy-5beta-cholanate + H+ + NADPH + O2 in the endoplasmic reticulum. MAR01831 (EC 1.14.13.17), encoded by CYP7A1. PMID 12393855, 11344576.
- 3alpha,12alpha-dihydroxy-5beta-cholanate + ATP + CoA <=> AMP + deoxycholoyl-CoA + PPi in the endoplasmic reticulum. MAR01833 (EC 6.2.1.7), encoded by SLC27A5 or SLC27A2. PMID 6639941.
- 3alpha,12alpha-dihydroxy-5beta-cholanate + UDP-glucuronate => UDP + Deoxycholic acid-24glucuronide, CDA-24G in the endoplasmic reticulum. UDP-Glucuronosyltransferase (UGT) ER (deoxycholic acid) (EC 2.4.1.17), encoded by UGT2B7 or UGT2A1. PMID 23756265, 21995321. Closed in the default model.
- 3alpha,12alpha-dihydroxy-5beta-cholanate + UDP-glucuronate => UDP + Deoxycholic acid-3glucuronide, CDA-3G in the endoplasmic reticulum. UDP-Glucuronosyltransferase (UGT) ER (deoxycholic acid) (EC 2.4.1.17), encoded by UGT2B7 or UGT2A1. PMID 23756265, 21995321. Closed in the default model.
- H+ + lithocholate + NADPH + O2 => 3alpha,12alpha-dihydroxy-5beta-cholanate + H2O + NADP+ in the endoplasmic reticulum. MAR01840 (EC 1.14.13.95), encoded by CYP8B1. PMID 11980911. Closed in the default model.
- AMP + H+ + PPi + taurolithocholate => ATP + lithocholate + taurine in the peroxisome. MAR01842 (EC 6.2.1.-, 2.3.1.65), encoded by BAAT. PMID 11980911, 11980911. Closed in the default model.
- glycolithocholate + PAPS => H+ + PAP + sulfoglycolithocholate in the cytosol. MAR01846 (EC 2.8.2.14), encoded by SULT2A1. Closed in the default model.
- cysteine + O2 => 3-sulfinoalanine + 2 H+ in the cytosol. MAR03908 (EC 1.13.11.20), encoded by CDO1. PMID 7524679.
- 3-sulfinoalanine + 2 H+ => CO2 + hypotaurine in the cytosol. MAR03910 (EC 4.1.1.15, 4.1.1.29), encoded by GAD1 or GAD2 or CSAD. PMID 1516767, 6128735, 6956856. Closed in the default model.
- 2 3-sulfinoalanine + 2 H+ + O2 => 2 L-cysteate in the cytosol. MAR08063, no gene assigned. Closed in the default model.
- H+ + L-cysteate => CO2 + taurine in the cytosol. MAR08065 (EC 4.1.1.15, 4.1.1.29), encoded by GAD1 or GAD2 or CSAD. Closed in the default model.
- cysteamine + O2 => H+ + hypotaurine in the cytosol. MAR04679 (EC 1.13.11.19), encoded by ADO. PMID 17153586, 17581819, 3657558.
- 2 3-sulfinoalanine + 2 H+ + O2 => 2 L-cysteate in the mitochondria. MAR08064, no gene assigned.
- cholesterol + H+ + NADPH + O2 => H2O + NADP+ + 24-hydroxycholesterol in the endoplasmic reticulum. Cytochrome P450, Family 46, Subfamily A, Polypeptide 1, encoded by CYP46A1.
- H+ + NADPH + O2 + 24-hydroxycholesterol => H2O + NADP+ + cholest-5-ene-3beta,7alpha,24(S)-triol in the endoplasmic reticulum. Oxysterol 7-Alpha-Hydroxylase (EC 1.14.13.15), encoded by CYP39A1.
- NAD+ + 20-hydroxycholesterol => H+ + NADH + 7alpha-hydroxycholest-4-en-3-one in the mitochondria. Steroid Delta-Isomerase (EC 5.3.3.1), encoded by HSD3B1 or HSD3B2. PMID 10599696, 11067870, 11454857, 1401999. Closed in the default model.
- 5beta-cholestane-3alpha,7alpha-diol + 2 NADP+ => 2 H+ + 2 NADPH + 7alpha-hydroxycholest-4-en-3-one in the mitochondria. 3Alpha-Hydroxysteroid 3-Dehydrogenase (Si-Specific) (EC 1.1.1.50), no gene assigned. PMID 11454857. Closed in the default model.
- H+ + NADPH + O2 + Chenodeoxycholate => 2 H2O + NADP+ + 7-Ketolithocholate in the cytosol. Formation of 7-Ketolithocholate, no gene assigned. PMID 11344576, 6631218.
- H+ + NADPH + 7-Ketolithocholate => NADP+ + ursodeoxycholate in the cytosol. Formation of Ursodeoxycholate, no gene assigned. PMID 11344576, 6631218.
- ATP + CoA + ursodeoxycholate => AMP + PPi + Ursodeoxycholyl Coenzyme A in the cytosol. Formation of Ursodeoxycholyl Coa, no gene assigned. PMID 11344576, 6631218. Closed in the default model.
- PAPS + ursodeoxycholate => H+ + PAP + Ursodeoxycholic acid 3-sulfate in the cytosol. Ursodeoxycholic acid sulfotransferase (EC 2.8.2.14), encoded by SULT2A1. PMID 16949895, 19131563, 25210150.
- ATP + CoA + ursodeoxycholate => AMP + PPi + ursodeoxycholoyl-CoA in the cytosol. MAR10128, no gene assigned.
- H2O + ursodeoxycholoyl-CoA => CoA + H+ + ursodeoxycholate in the cytosol. MAR10129, no gene assigned. Closed in the default model.
- H+ + NADPH + O2 + Chenodeoxycholate => 2 H2O + NADP+ + 3-Dehydrochenodeoxychollyc acid; 7oxo-3alpha-hydroxy-5beta-cholan-24-oic acid in the cytosol. 3-dehydro-chenodehydroxycholic acid formation (EC 1.14.13.97), encoded by CYP3A4. PMID 15708356, 17263554. Closed in the default model.
- cholate + UDP-glucuronate => UDP + Cholic acid-24glucuronide, CA-24G in the endoplasmic reticulum. UDP-Glucuronosyltransferase (UGT) (cholic acid) (EC 2.4.1.17), encoded by UGT2A1. PMID 10529008, 8244999, 21995321, 23756265. Closed in the default model.
- UDP-glucuronate + Chenodeoxycholate => UDP + Chenodeoxycholic acid-24glucuronide, CDCA-24G in the cytosol. UDP-Glucuronosyltransferase (UGT) cytosolic (chenodeoxycholic acid) (EC 2.4.1.17), encoded by UGT2A3 or UGT2A1 or UGT1A3. PMID 17058234, 23756265, 25210150. Closed in the default model.
- UDP-glucuronate + Chenodeoxycholate => UDP + Chenodeoxycholic acid-24glucuronide, CDCA-24G in the endoplasmic reticulum. UDP-Glucuronosyltransferase (UGT) (chenodeoxycholic acid) (EC 2.4.1.17), encoded by UGT2A3 or UGT2A1 or UGT1A3. PMID 17058234, 23756265, 25210150. Closed in the default model.
- UDP-glucuronate + Chenodeoxycholate => UDP + Chenodeoxycholic acid-3glucuronide, CDCA-3G in the cytosol. UDP-Glucuronosyltransferase (UGT) cytosolic (chenodeoxycholic acid) (EC 2.4.1.17), encoded by UGT2A3 or UGT2B7 or UGT2A1. PMID 17058234, 23756265, 25210150, 16749861, 10529008. Closed in the default model.
- UDP-glucuronate + Chenodeoxycholate => UDP + Chenodeoxycholic acid-3glucuronide, CDCA-3G in the endoplasmic reticulum. UDP-Glucuronosyltransferase (UGT) ER (chenodeoxycholic acid) (EC 2.4.1.17), encoded by UGT2A3 or UGT2B7 or UGT2A1. PMID 17058234, 23756265, 25210150, 16749861, 10529008. Closed in the default model.
- H+ + NADPH + O2 + Chenodeoxycholate => H2O + NADP+ + Hyocholic acid; gamma-Muricholate in the cytosol. Chenodeoxycholic acid 6alpha-hydroxylase (EC 1.14.13.97), encoded by CYP3A4. PMID 10216279, 17263554. Closed in the default model.
- UDP-glucuronate + Hyocholic acid; gamma-Muricholate => UDP + Hyocholic acid-24glucuronide, HCA-24G in the cytosol. UDP-Glucuronosyltransferase (UGT) cytosolic (hyocholic acid) (EC 2.4.1.17), encoded by UGT2A3 or UGT2B7 or UGT2A1. PMID 10529008, 8244999, 21995321, 23756265. Closed in the default model.
- UDP-glucuronate + Hyocholic acid; gamma-Muricholate => UDP + Hyocholic acid-6glucuronide, HCA-6G in the cytosol. UDP-Glucuronosyltransferase (UGT) cytosolic (hyocholic acid) (EC 2.4.1.17), encoded by UGT2B4 or UGT2B7. PMID 10529008, 8244999, 23756265. Closed in the default model.
- UDP-glucuronate + Hyocholic acid; gamma-Muricholate => UDP + Hyocholic acid-24glucuronide, HCA-24G in the endoplasmic reticulum. UDP-Glucuronosyltransferase (UGT) (hyocholic acid) (EC 2.4.1.17), encoded by UGT2A3 or UGT2B7 or UGT2A1. PMID 10529008, 8244999, 21995321, 23756265. Closed in the default model.
- UDP-glucuronate + Hyocholic acid; gamma-Muricholate => UDP + Hyocholic acid-6glucuronide, HCA-6G in the endoplasmic reticulum. UDP-Glucuronosyltransferase (UGT) ER (hyocholic acid) (EC 2.4.1.17), encoded by UGT2B4 or UGT2B7. PMID 10529008, 8244999, 23756265. Closed in the default model.
- UDP-glucuronate + hyodeoxycholate => H+ + UDP + Hyodeoxycholic acid-24glucuronide, HDCA-24G in the endoplasmic reticulum. UDP-Glucuronosyltransferase (UGT) (hyodeoxycholic acid) (EC 2.4.1.17), encoded by UGT2A3 or UGT2A1 or UGT1A3. PMID 10529008, 8244999, 21995321, 23756265. Closed in the default model.
- UDP-glucuronate + hyodeoxycholate => H+ + UDP + Hyodeoxycholic acid-6glucuronide, HDCA-6G in the endoplasmic reticulum. UDP-Glucuronosyltransferase (UGT) ER (hyodeoxycholic acid) (EC 2.4.1.17), encoded by UGT2A3 or UGT2B4 or UGT2B7 or UGT2A1. PMID 10529008, 8244999, 23756265. Closed in the default model.
- lithocholate + UDP-glucuronate => UDP + Lithocholic acid-24glucuronide, CDCA-24G in the endoplasmic reticulum. UDP-Glucuronosyltransferase (UGT) ER (lithocholic acid) (EC 2.4.1.17), encoded by UGT2A3 or UGT2B7 or UGT2A1 or UGT1A3. PMID 17058234, 23756265, 25210150. Closed in the default model.
- lithocholate + UDP-glucuronate => UDP + Lithocholic acid-3glucuronide, CDCA-3G in the endoplasmic reticulum. UDP-Glucuronosyltransferase (UGT) ER (lithocholic acid) (EC 2.4.1.17), encoded by UGT2A3 or UGT2B7 or UGT2A1. PMID 17058234, 23756265, 25210150, 16749861, 10529008, 21995321. Closed in the default model.
- PAPS + taurodeoxycholate => H+ + PAP + Taurodeoxycholic acid 3-sulfate in the cytosol. Taurodeoxycholic acid sulfotransferase (EC 2.8.2.14), encoded by SULT2A1. PMID 16949895, 19131563, 25210150. Closed in the default model.
- ATP + CoA + alpha-muricholic acid => AMP + PPi + alpha-muricholoyl-CoA in the cytosol. MAR10080, no gene assigned. PMID 17404808, 19498215. Closed in the default model.
- H2O + alpha-muricholoyl-CoA => CoA + H+ + alpha-muricholic acid in the cytosol. MAR10092, no gene assigned. PMID 12810727, 6884990. Closed in the default model.
- ATP + CoA + beta-muricholic acid => AMP + PPi + beta-muricholoyl-CoA in the cytosol. MAR10094 (EC 6.2.1.7), no gene assigned. PMID 12810727, 6884990. Closed in the default model.
- H2O + beta-muricholoyl-CoA => CoA + H+ + beta-muricholic acid in the cytosol. MAR10095, no gene assigned. PMID 12810727, 6884990. Closed in the default model.
- ATP + CoA + omega-muricholic acid => AMP + PPi + omega-muricholoyl-CoA in the cytosol. MAR10097 (EC 6.2.1.7), no gene assigned. PMID 12810727, 6884990.
- H2O + omega-muricholoyl-CoA => CoA + H+ + omega-muricholic acid in the cytosol. MAR10098, no gene assigned. PMID 12810727, 6884990. Closed in the default model.
- ATP + CoA + hyocholic acid => AMP + PPi + hyocholoyl-CoA in the cytosol. MAR10105 (EC 6.2.1.7), no gene assigned. PMID 12810727, 6884990.
- H2O + hyocholoyl-CoA => CoA + H+ + hyocholic acid in the cytosol. MAR10106, no gene assigned. PMID 12810727, 6884990. Closed in the default model.
- ATP + CoA + dehydrocholic acid => AMP + PPi + dehydrocholoyl-CoA in the cytosol. MAR10111 (EC 6.2.1.7), no gene assigned. PMID 12810727, 6884990.
- H2O + dehydrocholoyl-CoA => CoA + H+ + dehydrocholic acid in the cytosol. MAR10112, no gene assigned. PMID 12810727, 6884990. Closed in the default model.